Water-water cycle in an organism or community that the file does not name (part 17 of 36)
Subsystem of Model Exported from COBRA Toolbox (emilpaulitz/PCM), a genome-scale metabolic model of an organism or community that the file does not name. It holds 859 reactions and 61 genes.

396. photosystem II (PSII_h_EXP_41), EC 1.10.3.9
   2 H2O, water [chloroplast] + 4 H+, proton [chloroplast] + 4 Photon [chloroplast] + 2 Plastoquinone-9 [chloroplast] + 0.00585607 prot_G00178 [chloroplast] + 0.00847227 prot_G00239 [chloroplast] + 0.0043989 prot_G00309 [chloroplast] + 0.00851752 prot_G00338 [chloroplast] + 0.00354605 prot_G00453 [chloroplast] + 0.00411388 prot_G00557 [chloroplast] + 0.00334461 prot_G00950 [chloroplast] + 0.00721216 prot_G01160 [chloroplast] + 0.0106338 prot_G01351 [chloroplast] + 0.0170967 prot_G01575 [chloroplast] + 0.0230915 prot_G01582 [chloroplast] + 0.0033811 prot_G01628 [chloroplast] + 0.0118793 prot_G01629 [chloroplast] + 0.0144323 prot_P56761 [chloroplast] + 0.00342562 prot_P56779 [chloroplast] + 0.00150243 prot_P56781 [chloroplast] + 0.0025454 prot_P56782 [chloroplast] + 0.00239724 prot_P56790 [chloroplast] + 0.00163125 prot_P60129 [chloroplast] + 0.00139477 prot_P61839 [chloroplast] + 0.00161446 prot_P62095 [chloroplast] + 0.00152104 prot_P62100 [chloroplast] + 0.00138054 prot_P62109 [chloroplast] + 0.00172321 prot_P62113 [chloroplast] -> O2, oxygen [chloroplast] + 4 H+, proton [thylakoidLumen] + 2 Plastoquinol-9 [chloroplast]
   Genes: ATZin9_CG10440 and ATZin9_CG10540 and ATZin9_CG10870 and ATZin9_CG11140 and AtCg00070 and AtCg00080 and AtCg00220 and AtCg00270 and AtCg00300 and AtCg00550 and AtCg00560 and AtCg00570 and AtCg00580 and AtCg00690 and AtCg00700 and ATZin9_1G15510 and ATZin9_1G42340 and ATZin9_1G59980 and ATZin9_1G70640 and ATZin9_2G15290 and ATZin9_2G30920 and ATZin9_3G30300 and ATZin9_4G28790 and ATZin9_5G64690

397. photosystem II (PSII_h_EXP_410), EC 1.10.3.9
   2 H2O, water [chloroplast] + 4 H+, proton [chloroplast] + 4 Photon [chloroplast] + 2 Plastoquinone-9 [chloroplast] + 0.00585607 prot_G00178 [chloroplast] + 0.00847227 prot_G00239 [chloroplast] + 0.0043989 prot_G00309 [chloroplast] + 0.00851752 prot_G00338 [chloroplast] + 0.00354605 prot_G00453 [chloroplast] + 0.00411388 prot_G00557 [chloroplast] + 0.0105954 prot_G00719 [chloroplast] + 0.00334461 prot_G00950 [chloroplast] + 0.00721216 prot_G01160 [chloroplast] + 0.0230915 prot_G01582 [chloroplast] + 0.0033811 prot_G01624 [chloroplast] + 0.0118793 prot_G01629 [chloroplast] + 0.0170967 prot_G01652 [chloroplast] + 0.0144323 prot_P56761 [chloroplast] + 0.00342562 prot_P56779 [chloroplast] + 0.00150243 prot_P56781 [chloroplast] + 0.0025454 prot_P56782 [chloroplast] + 0.00239724 prot_P56790 [chloroplast] + 0.00163125 prot_P60129 [chloroplast] + 0.00139477 prot_P61839 [chloroplast] + 0.00161446 prot_P62095 [chloroplast] + 0.00152104 prot_P62100 [chloroplast] + 0.00138054 prot_P62109 [chloroplast] + 0.00172321 prot_P62113 [chloroplast] -> O2, oxygen [chloroplast] + 4 H+, proton [thylakoidLumen] + 2 Plastoquinol-9 [chloroplast]
   Genes: ATZin9_CG10440 and ATZin9_CG10800 and ATZin9_CG10930 and ATZin9_CG11140 and AtCg00070 and AtCg00080 and AtCg00220 and AtCg00270 and AtCg00300 and AtCg00550 and AtCg00560 and AtCg00570 and AtCg00580 and AtCg00690 and AtCg00700 and ATZin9_1G15510 and ATZin9_1G42340 and ATZin9_1G59980 and ATZin9_1G70640 and ATZin9_2G15290 and ATZin9_2G30920 and ATZin9_3G30300 and ATZin9_3G46220 and ATZin9_4G28790

398. photosystem II (PSII_h_EXP_411), EC 1.10.3.9
   2 H2O, water [chloroplast] + 4 H+, proton [chloroplast] + 4 Photon [chloroplast] + 2 Plastoquinone-9 [chloroplast] + 0.00585607 prot_G00178 [chloroplast] + 0.00847227 prot_G00239 [chloroplast] + 0.0043989 prot_G00309 [chloroplast] + 0.00851752 prot_G00338 [chloroplast] + 0.00354605 prot_G00453 [chloroplast] + 0.00411388 prot_G00557 [chloroplast] + 0.0105954 prot_G00719 [chloroplast] + 0.00334461 prot_G00950 [chloroplast] + 0.00721216 prot_G01160 [chloroplast] + 0.0230915 prot_G01582 [chloroplast] + 0.0118793 prot_G01629 [chloroplast] + 0.0033811 prot_G01681 [chloroplast] + 0.0170967 prot_G01684 [chloroplast] + 0.0144323 prot_P56761 [chloroplast] + 0.00342562 prot_P56779 [chloroplast] + 0.00150243 prot_P56781 [chloroplast] + 0.0025454 prot_P56782 [chloroplast] + 0.00239724 prot_P56790 [chloroplast] + 0.00163125 prot_P60129 [chloroplast] + 0.00139477 prot_P61839 [chloroplast] + 0.00161446 prot_P62095 [chloroplast] + 0.00152104 prot_P62100 [chloroplast] + 0.00138054 prot_P62109 [chloroplast] + 0.00172321 prot_P62113 [chloroplast] -> O2, oxygen [chloroplast] + 4 H+, proton [thylakoidLumen] + 2 Plastoquinol-9 [chloroplast]
   Genes: ATZin9_CG10440 and ATZin9_CG10790 and ATZin9_CG10940 and ATZin9_CG11140 and AtCg00070 and AtCg00080 and AtCg00220 and AtCg00270 and AtCg00300 and AtCg00550 and AtCg00560 and AtCg00570 and AtCg00580 and AtCg00690 and AtCg00700 and ATZin9_1G15510 and ATZin9_1G42340 and ATZin9_1G59980 and ATZin9_1G70640 and ATZin9_2G15290 and ATZin9_2G30920 and ATZin9_3G30300 and ATZin9_3G46220 and ATZin9_4G28790

399. photosystem II (PSII_h_EXP_412), EC 1.10.3.9
   2 H2O, water [chloroplast] + 4 H+, proton [chloroplast] + 4 Photon [chloroplast] + 2 Plastoquinone-9 [chloroplast] + 0.00585607 prot_G00178 [chloroplast] + 0.00847227 prot_G00239 [chloroplast] + 0.0043989 prot_G00309 [chloroplast] + 0.00851752 prot_G00338 [chloroplast] + 0.00354605 prot_G00453 [chloroplast] + 0.00411388 prot_G00557 [chloroplast] + 0.0105954 prot_G00719 [chloroplast] + 0.00334461 prot_G00950 [chloroplast] + 0.00721216 prot_G01160 [chloroplast] + 0.0230915 prot_G01582 [chloroplast] + 0.0033811 prot_G01624 [chloroplast] + 0.0118793 prot_G01639 [chloroplast] + 0.0170967 prot_G01663 [chloroplast] + 0.0144323 prot_P56761 [chloroplast] + 0.00342562 prot_P56779 [chloroplast] + 0.00150243 prot_P56781 [chloroplast] + 0.0025454 prot_P56782 [chloroplast] + 0.00239724 prot_P56790 [chloroplast] + 0.00163125 prot_P60129 [chloroplast] + 0.00139477 prot_P61839 [chloroplast] + 0.00161446 prot_P62095 [chloroplast] + 0.00152104 prot_P62100 [chloroplast] + 0.00138054 prot_P62109 [chloroplast] + 0.00172321 prot_P62113 [chloroplast] -> O2, oxygen [chloroplast] + 4 H+, proton [thylakoidLumen] + 2 Plastoquinol-9 [chloroplast]
   Genes: ATZin9_CG10440 and ATZin9_CG10800 and ATZin9_CG10860 and ATZin9_CG11200 and AtCg00070 and AtCg00080 and AtCg00220 and AtCg00270 and AtCg00300 and AtCg00550 and AtCg00560 and AtCg00570 and AtCg00580 and AtCg00690 and AtCg00700 and ATZin9_1G15510 and ATZin9_1G42340 and ATZin9_1G59980 and ATZin9_1G70640 and ATZin9_2G15290 and ATZin9_2G30920 and ATZin9_3G30300 and ATZin9_3G46220 and ATZin9_4G28790

400. photosystem II (PSII_h_EXP_413), EC 1.10.3.9
   2 H2O, water [chloroplast] + 4 H+, proton [chloroplast] + 4 Photon [chloroplast] + 2 Plastoquinone-9 [chloroplast] + 0.00585607 prot_G00178 [chloroplast] + 0.00847227 prot_G00239 [chloroplast] + 0.0043989 prot_G00309 [chloroplast] + 0.00851752 prot_G00338 [chloroplast] + 0.00354605 prot_G00453 [chloroplast] + 0.00411388 prot_G00557 [chloroplast] + 0.0105954 prot_G00719 [chloroplast] + 0.00334461 prot_G00950 [chloroplast] + 0.00721216 prot_G01160 [chloroplast] + 0.0230915 prot_G01582 [chloroplast] + 0.0033811 prot_G01628 [chloroplast] + 0.0118793 prot_G01639 [chloroplast] + 0.0170967 prot_G01684 [chloroplast] + 0.0144323 prot_P56761 [chloroplast] + 0.00342562 prot_P56779 [chloroplast] + 0.00150243 prot_P56781 [chloroplast] + 0.0025454 prot_P56782 [chloroplast] + 0.00239724 prot_P56790 [chloroplast] + 0.00163125 prot_P60129 [chloroplast] + 0.00139477 prot_P61839 [chloroplast] + 0.00161446 prot_P62095 [chloroplast] + 0.00152104 prot_P62100 [chloroplast] + 0.00138054 prot_P62109 [chloroplast] + 0.00172321 prot_P62113 [chloroplast] -> O2, oxygen [chloroplast] + 4 H+, proton [thylakoidLumen] + 2 Plastoquinol-9 [chloroplast]
   Genes: ATZin9_CG10440 and ATZin9_CG10790 and ATZin9_CG10870 and ATZin9_CG11200 and AtCg00070 and AtCg00080 and AtCg00220 and AtCg00270 and AtCg00300 and AtCg00550 and AtCg00560 and AtCg00570 and AtCg00580 and AtCg00690 and AtCg00700 and ATZin9_1G15510 and ATZin9_1G42340 and ATZin9_1G59980 and ATZin9_1G70640 and ATZin9_2G15290 and ATZin9_2G30920 and ATZin9_3G30300 and ATZin9_3G46220 and ATZin9_4G28790

401. photosystem II (PSII_h_EXP_414), EC 1.10.3.9
   2 H2O, water [chloroplast] + 4 H+, proton [chloroplast] + 4 Photon [chloroplast] + 2 Plastoquinone-9 [chloroplast] + 0.00585607 prot_G00178 [chloroplast] + 0.00847227 prot_G00239 [chloroplast] + 0.0043989 prot_G00309 [chloroplast] + 0.00851752 prot_G00338 [chloroplast] + 0.00354605 prot_G00453 [chloroplast] + 0.00411388 prot_G00557 [chloroplast] + 0.0105954 prot_G00719 [chloroplast] + 0.00334461 prot_G00950 [chloroplast] + 0.00721216 prot_G01160 [chloroplast] + 0.0118793 prot_G01639 [chloroplast] + 0.0170967 prot_G01652 [chloroplast] + 0.0033811 prot_G01681 [chloroplast] + 0.0254697 prot_G01688 [chloroplast] + 0.0144323 prot_P56761 [chloroplast] + 0.00342562 prot_P56779 [chloroplast] + 0.00150243 prot_P56781 [chloroplast] + 0.0025454 prot_P56782 [chloroplast] + 0.00239724 prot_P56790 [chloroplast] + 0.00163125 prot_P60129 [chloroplast] + 0.00139477 prot_P61839 [chloroplast] + 0.00161446 prot_P62095 [chloroplast] + 0.00152104 prot_P62100 [chloroplast] + 0.00138054 prot_P62109 [chloroplast] + 0.00172321 prot_P62113 [chloroplast] -> O2, oxygen [chloroplast] + 4 H+, proton [thylakoidLumen] + 2 Plastoquinol-9 [chloroplast]
   Genes: ATZin9_CG10200 and ATZin9_CG10930 and ATZin9_CG10940 and ATZin9_CG11200 and AtCg00070 and AtCg00080 and AtCg00220 and AtCg00270 and AtCg00300 and AtCg00550 and AtCg00560 and AtCg00570 and AtCg00580 and AtCg00690 and AtCg00700 and ATZin9_1G15510 and ATZin9_1G42340 and ATZin9_1G59980 and ATZin9_1G70640 and ATZin9_2G15290 and ATZin9_2G30920 and ATZin9_3G30300 and ATZin9_3G46220 and ATZin9_4G28790

402. photosystem II (PSII_h_EXP_415), EC 1.10.3.9
   2 H2O, water [chloroplast] + 4 H+, proton [chloroplast] + 4 Photon [chloroplast] + 2 Plastoquinone-9 [chloroplast] + 0.00585607 prot_G00178 [chloroplast] + 0.00847227 prot_G00239 [chloroplast] + 0.0043989 prot_G00309 [chloroplast] + 0.00851752 prot_G00338 [chloroplast] + 0.00354605 prot_G00453 [chloroplast] + 0.00411388 prot_G00557 [chloroplast] + 0.0105954 prot_G00719 [chloroplast] + 0.00334461 prot_G00950 [chloroplast] + 0.00721216 prot_G01160 [chloroplast] + 0.0230915 prot_G01582 [chloroplast] + 0.0033811 prot_G01624 [chloroplast] + 0.0118793 prot_G01629 [chloroplast] + 0.0170967 prot_G01663 [chloroplast] + 0.0144323 prot_P56761 [chloroplast] + 0.00342562 prot_P56779 [chloroplast] + 0.00150243 prot_P56781 [chloroplast] + 0.0025454 prot_P56782 [chloroplast] + 0.00239724 prot_P56790 [chloroplast] + 0.00163125 prot_P60129 [chloroplast] + 0.00139477 prot_P61839 [chloroplast] + 0.00161446 prot_P62095 [chloroplast] + 0.00152104 prot_P62100 [chloroplast] + 0.00138054 prot_P62109 [chloroplast] + 0.00172321 prot_P62113 [chloroplast] -> O2, oxygen [chloroplast] + 4 H+, proton [thylakoidLumen] + 2 Plastoquinol-9 [chloroplast]
   Genes: ATZin9_CG10440 and ATZin9_CG10800 and ATZin9_CG10860 and ATZin9_CG11140 and AtCg00070 and AtCg00080 and AtCg00220 and AtCg00270 and AtCg00300 and AtCg00550 and AtCg00560 and AtCg00570 and AtCg00580 and AtCg00690 and AtCg00700 and ATZin9_1G15510 and ATZin9_1G42340 and ATZin9_1G59980 and ATZin9_1G70640 and ATZin9_2G15290 and ATZin9_2G30920 and ATZin9_3G30300 and ATZin9_3G46220 and ATZin9_4G28790

403. photosystem II (PSII_h_EXP_416), EC 1.10.3.9
   2 H2O, water [chloroplast] + 4 H+, proton [chloroplast] + 4 Photon [chloroplast] + 2 Plastoquinone-9 [chloroplast] + 0.00585607 prot_G00178 [chloroplast] + 0.00847227 prot_G00239 [chloroplast] + 0.0043989 prot_G00309 [chloroplast] + 0.00851752 prot_G00338 [chloroplast] + 0.00354605 prot_G00453 [chloroplast] + 0.00411388 prot_G00557 [chloroplast] + 0.0105954 prot_G00719 [chloroplast] + 0.00334461 prot_G00950 [chloroplast] + 0.00721216 prot_G01160 [chloroplast] + 0.0230915 prot_G01582 [chloroplast] + 0.0033811 prot_G01628 [chloroplast] + 0.0118793 prot_G01629 [chloroplast] + 0.0170967 prot_G01684 [chloroplast] + 0.0144323 prot_P56761 [chloroplast] + 0.00342562 prot_P56779 [chloroplast] + 0.00150243 prot_P56781 [chloroplast] + 0.0025454 prot_P56782 [chloroplast] + 0.00239724 prot_P56790 [chloroplast] + 0.00163125 prot_P60129 [chloroplast] + 0.00139477 prot_P61839 [chloroplast] + 0.00161446 prot_P62095 [chloroplast] + 0.00152104 prot_P62100 [chloroplast] + 0.00138054 prot_P62109 [chloroplast] + 0.00172321 prot_P62113 [chloroplast] -> O2, oxygen [chloroplast] + 4 H+, proton [thylakoidLumen] + 2 Plastoquinol-9 [chloroplast]
   Genes: ATZin9_CG10440 and ATZin9_CG10790 and ATZin9_CG10870 and ATZin9_CG11140 and AtCg00070 and AtCg00080 and AtCg00220 and AtCg00270 and AtCg00300 and AtCg00550 and AtCg00560 and AtCg00570 and AtCg00580 and AtCg00690 and AtCg00700 and ATZin9_1G15510 and ATZin9_1G42340 and ATZin9_1G59980 and ATZin9_1G70640 and ATZin9_2G15290 and ATZin9_2G30920 and ATZin9_3G30300 and ATZin9_3G46220 and ATZin9_4G28790

404. photosystem II (PSII_h_EXP_417), EC 1.10.3.9
   2 H2O, water [chloroplast] + 4 H+, proton [chloroplast] + 4 Photon [chloroplast] + 2 Plastoquinone-9 [chloroplast] + 0.00585607 prot_G00178 [chloroplast] + 0.00847227 prot_G00239 [chloroplast] + 0.0043989 prot_G00309 [chloroplast] + 0.00851752 prot_G00338 [chloroplast] + 0.00354605 prot_G00453 [chloroplast] + 0.00411388 prot_G00557 [chloroplast] + 0.0105954 prot_G00719 [chloroplast] + 0.00334461 prot_G00950 [chloroplast] + 0.00721216 prot_G01160 [chloroplast] + 0.0230915 prot_G01582 [chloroplast] + 0.0033811 prot_G01624 [chloroplast] + 0.0118793 prot_G01639 [chloroplast] + 0.0170967 prot_G01684 [chloroplast] + 0.0144323 prot_P56761 [chloroplast] + 0.00342562 prot_P56779 [chloroplast] + 0.00150243 prot_P56781 [chloroplast] + 0.0025454 prot_P56782 [chloroplast] + 0.00239724 prot_P56790 [chloroplast] + 0.00163125 prot_P60129 [chloroplast] + 0.00139477 prot_P61839 [chloroplast] + 0.00161446 prot_P62095 [chloroplast] + 0.00152104 prot_P62100 [chloroplast] + 0.00138054 prot_P62109 [chloroplast] + 0.00172321 prot_P62113 [chloroplast] -> O2, oxygen [chloroplast] + 4 H+, proton [thylakoidLumen] + 2 Plastoquinol-9 [chloroplast]
   Genes: ATZin9_CG10440 and ATZin9_CG10790 and ATZin9_CG10800 and ATZin9_CG11200 and AtCg00070 and AtCg00080 and AtCg00220 and AtCg00270 and AtCg00300 and AtCg00550 and AtCg00560 and AtCg00570 and AtCg00580 and AtCg00690 and AtCg00700 and ATZin9_1G15510 and ATZin9_1G42340 and ATZin9_1G59980 and ATZin9_1G70640 and ATZin9_2G15290 and ATZin9_2G30920 and ATZin9_3G30300 and ATZin9_3G46220 and ATZin9_4G28790

405. photosystem II (PSII_h_EXP_418), EC 1.10.3.9
   2 H2O, water [chloroplast] + 4 H+, proton [chloroplast] + 4 Photon [chloroplast] + 2 Plastoquinone-9 [chloroplast] + 0.00585607 prot_G00178 [chloroplast] + 0.00847227 prot_G00239 [chloroplast] + 0.0043989 prot_G00309 [chloroplast] + 0.00851752 prot_G00338 [chloroplast] + 0.00354605 prot_G00453 [chloroplast] + 0.00411388 prot_G00557 [chloroplast] + 0.0105954 prot_G00719 [chloroplast] + 0.00334461 prot_G00950 [chloroplast] + 0.00721216 prot_G01160 [chloroplast] + 0.0118793 prot_G01629 [chloroplast] + 0.0170967 prot_G01652 [chloroplast] + 0.0033811 prot_G01681 [chloroplast] + 0.0254697 prot_G01688 [chloroplast] + 0.0144323 prot_P56761 [chloroplast] + 0.00342562 prot_P56779 [chloroplast] + 0.00150243 prot_P56781 [chloroplast] + 0.0025454 prot_P56782 [chloroplast] + 0.00239724 prot_P56790 [chloroplast] + 0.00163125 prot_P60129 [chloroplast] + 0.00139477 prot_P61839 [chloroplast] + 0.00161446 prot_P62095 [chloroplast] + 0.00152104 prot_P62100 [chloroplast] + 0.00138054 prot_P62109 [chloroplast] + 0.00172321 prot_P62113 [chloroplast] -> O2, oxygen [chloroplast] + 4 H+, proton [thylakoidLumen] + 2 Plastoquinol-9 [chloroplast]
   Genes: ATZin9_CG10200 and ATZin9_CG10930 and ATZin9_CG10940 and ATZin9_CG11140 and AtCg00070 and AtCg00080 and AtCg00220 and AtCg00270 and AtCg00300 and AtCg00550 and AtCg00560 and AtCg00570 and AtCg00580 and AtCg00690 and AtCg00700 and ATZin9_1G15510 and ATZin9_1G42340 and ATZin9_1G59980 and ATZin9_1G70640 and ATZin9_2G15290 and ATZin9_2G30920 and ATZin9_3G30300 and ATZin9_3G46220 and ATZin9_4G28790

406. photosystem II (PSII_h_EXP_419), EC 1.10.3.9
   2 H2O, water [chloroplast] + 4 H+, proton [chloroplast] + 4 Photon [chloroplast] + 2 Plastoquinone-9 [chloroplast] + 0.00585607 prot_G00178 [chloroplast] + 0.00847227 prot_G00239 [chloroplast] + 0.0043989 prot_G00309 [chloroplast] + 0.00851752 prot_G00338 [chloroplast] + 0.00354605 prot_G00453 [chloroplast] + 0.00411388 prot_G00557 [chloroplast] + 0.0105954 prot_G00719 [chloroplast] + 0.00334461 prot_G00950 [chloroplast] + 0.00721216 prot_G01160 [chloroplast] + 0.0033811 prot_G01628 [chloroplast] + 0.0118793 prot_G01639 [chloroplast] + 0.0170967 prot_G01652 [chloroplast] + 0.0254697 prot_G01688 [chloroplast] + 0.0144323 prot_P56761 [chloroplast] + 0.00342562 prot_P56779 [chloroplast] + 0.00150243 prot_P56781 [chloroplast] + 0.0025454 prot_P56782 [chloroplast] + 0.00239724 prot_P56790 [chloroplast] + 0.00163125 prot_P60129 [chloroplast] + 0.00139477 prot_P61839 [chloroplast] + 0.00161446 prot_P62095 [chloroplast] + 0.00152104 prot_P62100 [chloroplast] + 0.00138054 prot_P62109 [chloroplast] + 0.00172321 prot_P62113 [chloroplast] -> O2, oxygen [chloroplast] + 4 H+, proton [thylakoidLumen] + 2 Plastoquinol-9 [chloroplast]
   Genes: ATZin9_CG10200 and ATZin9_CG10870 and ATZin9_CG10930 and ATZin9_CG11200 and AtCg00070 and AtCg00080 and AtCg00220 and AtCg00270 and AtCg00300 and AtCg00550 and AtCg00560 and AtCg00570 and AtCg00580 and AtCg00690 and AtCg00700 and ATZin9_1G15510 and ATZin9_1G42340 and ATZin9_1G59980 and ATZin9_1G70640 and ATZin9_2G15290 and ATZin9_2G30920 and ATZin9_3G30300 and ATZin9_3G46220 and ATZin9_4G28790

407. photosystem II (PSII_h_EXP_42), EC 1.10.3.9
   2 H2O, water [chloroplast] + 4 H+, proton [chloroplast] + 4 Photon [chloroplast] + 2 Plastoquinone-9 [chloroplast] + 0.00585607 prot_G00178 [chloroplast] + 0.00847227 prot_G00239 [chloroplast] + 0.0043989 prot_G00309 [chloroplast] + 0.00851752 prot_G00338 [chloroplast] + 0.00354605 prot_G00453 [chloroplast] + 0.00411388 prot_G00557 [chloroplast] + 0.00334461 prot_G00950 [chloroplast] + 0.00721216 prot_G01160 [chloroplast] + 0.0106338 prot_G01351 [chloroplast] + 0.0033811 prot_G01624 [chloroplast] + 0.0118793 prot_G01639 [chloroplast] + 0.0170967 prot_G01684 [chloroplast] + 0.0254697 prot_G01688 [chloroplast] + 0.0144323 prot_P56761 [chloroplast] + 0.00342562 prot_P56779 [chloroplast] + 0.00150243 prot_P56781 [chloroplast] + 0.0025454 prot_P56782 [chloroplast] + 0.00239724 prot_P56790 [chloroplast] + 0.00163125 prot_P60129 [chloroplast] + 0.00139477 prot_P61839 [chloroplast] + 0.00161446 prot_P62095 [chloroplast] + 0.00152104 prot_P62100 [chloroplast] + 0.00138054 prot_P62109 [chloroplast] + 0.00172321 prot_P62113 [chloroplast] -> O2, oxygen [chloroplast] + 4 H+, proton [thylakoidLumen] + 2 Plastoquinol-9 [chloroplast]
   Genes: ATZin9_CG10200 and ATZin9_CG10790 and ATZin9_CG10800 and ATZin9_CG11200 and AtCg00070 and AtCg00080 and AtCg00220 and AtCg00270 and AtCg00300 and AtCg00550 and AtCg00560 and AtCg00570 and AtCg00580 and AtCg00690 and AtCg00700 and ATZin9_1G15510 and ATZin9_1G42340 and ATZin9_1G59980 and ATZin9_1G70640 and ATZin9_2G15290 and ATZin9_2G30920 and ATZin9_3G30300 and ATZin9_4G28790 and ATZin9_5G64690

408. photosystem II (PSII_h_EXP_420), EC 1.10.3.9
   2 H2O, water [chloroplast] + 4 H+, proton [chloroplast] + 4 Photon [chloroplast] + 2 Plastoquinone-9 [chloroplast] + 0.00585607 prot_G00178 [chloroplast] + 0.00847227 prot_G00239 [chloroplast] + 0.0043989 prot_G00309 [chloroplast] + 0.00851752 prot_G00338 [chloroplast] + 0.00354605 prot_G00453 [chloroplast] + 0.00411388 prot_G00557 [chloroplast] + 0.0105954 prot_G00719 [chloroplast] + 0.00334461 prot_G00950 [chloroplast] + 0.00721216 prot_G01160 [chloroplast] + 0.0118793 prot_G01639 [chloroplast] + 0.0170967 prot_G01663 [chloroplast] + 0.0033811 prot_G01681 [chloroplast] + 0.0254697 prot_G01688 [chloroplast] + 0.0144323 prot_P56761 [chloroplast] + 0.00342562 prot_P56779 [chloroplast] + 0.00150243 prot_P56781 [chloroplast] + 0.0025454 prot_P56782 [chloroplast] + 0.00239724 prot_P56790 [chloroplast] + 0.00163125 prot_P60129 [chloroplast] + 0.00139477 prot_P61839 [chloroplast] + 0.00161446 prot_P62095 [chloroplast] + 0.00152104 prot_P62100 [chloroplast] + 0.00138054 prot_P62109 [chloroplast] + 0.00172321 prot_P62113 [chloroplast] -> O2, oxygen [chloroplast] + 4 H+, proton [thylakoidLumen] + 2 Plastoquinol-9 [chloroplast]
   Genes: ATZin9_CG10200 and ATZin9_CG10860 and ATZin9_CG10940 and ATZin9_CG11200 and AtCg00070 and AtCg00080 and AtCg00220 and AtCg00270 and AtCg00300 and AtCg00550 and AtCg00560 and AtCg00570 and AtCg00580 and AtCg00690 and AtCg00700 and ATZin9_1G15510 and ATZin9_1G42340 and ATZin9_1G59980 and ATZin9_1G70640 and ATZin9_2G15290 and ATZin9_2G30920 and ATZin9_3G30300 and ATZin9_3G46220 and ATZin9_4G28790

409. photosystem II (PSII_h_EXP_421), EC 1.10.3.9
   2 H2O, water [chloroplast] + 4 H+, proton [chloroplast] + 4 Photon [chloroplast] + 2 Plastoquinone-9 [chloroplast] + 0.00585607 prot_G00178 [chloroplast] + 0.00847227 prot_G00239 [chloroplast] + 0.0043989 prot_G00309 [chloroplast] + 0.00851752 prot_G00338 [chloroplast] + 0.00354605 prot_G00453 [chloroplast] + 0.00411388 prot_G00557 [chloroplast] + 0.0105954 prot_G00719 [chloroplast] + 0.00334461 prot_G00950 [chloroplast] + 0.00721216 prot_G01160 [chloroplast] + 0.0230915 prot_G01582 [chloroplast] + 0.0033811 prot_G01624 [chloroplast] + 0.0118793 prot_G01629 [chloroplast] + 0.0170967 prot_G01684 [chloroplast] + 0.0144323 prot_P56761 [chloroplast] + 0.00342562 prot_P56779 [chloroplast] + 0.00150243 prot_P56781 [chloroplast] + 0.0025454 prot_P56782 [chloroplast] + 0.00239724 prot_P56790 [chloroplast] + 0.00163125 prot_P60129 [chloroplast] + 0.00139477 prot_P61839 [chloroplast] + 0.00161446 prot_P62095 [chloroplast] + 0.00152104 prot_P62100 [chloroplast] + 0.00138054 prot_P62109 [chloroplast] + 0.00172321 prot_P62113 [chloroplast] -> O2, oxygen [chloroplast] + 4 H+, proton [thylakoidLumen] + 2 Plastoquinol-9 [chloroplast]
   Genes: ATZin9_CG10440 and ATZin9_CG10790 and ATZin9_CG10800 and ATZin9_CG11140 and AtCg00070 and AtCg00080 and AtCg00220 and AtCg00270 and AtCg00300 and AtCg00550 and AtCg00560 and AtCg00570 and AtCg00580 and AtCg00690 and AtCg00700 and ATZin9_1G15510 and ATZin9_1G42340 and ATZin9_1G59980 and ATZin9_1G70640 and ATZin9_2G15290 and ATZin9_2G30920 and ATZin9_3G30300 and ATZin9_3G46220 and ATZin9_4G28790

410. photosystem II (PSII_h_EXP_422), EC 1.10.3.9
   2 H2O, water [chloroplast] + 4 H+, proton [chloroplast] + 4 Photon [chloroplast] + 2 Plastoquinone-9 [chloroplast] + 0.00585607 prot_G00178 [chloroplast] + 0.00847227 prot_G00239 [chloroplast] + 0.0043989 prot_G00309 [chloroplast] + 0.00851752 prot_G00338 [chloroplast] + 0.00354605 prot_G00453 [chloroplast] + 0.00411388 prot_G00557 [chloroplast] + 0.0105954 prot_G00719 [chloroplast] + 0.00334461 prot_G00950 [chloroplast] + 0.00721216 prot_G01160 [chloroplast] + 0.0033811 prot_G01628 [chloroplast] + 0.0118793 prot_G01629 [chloroplast] + 0.0170967 prot_G01652 [chloroplast] + 0.0254697 prot_G01688 [chloroplast] + 0.0144323 prot_P56761 [chloroplast] + 0.00342562 prot_P56779 [chloroplast] + 0.00150243 prot_P56781 [chloroplast] + 0.0025454 prot_P56782 [chloroplast] + 0.00239724 prot_P56790 [chloroplast] + 0.00163125 prot_P60129 [chloroplast] + 0.00139477 prot_P61839 [chloroplast] + 0.00161446 prot_P62095 [chloroplast] + 0.00152104 prot_P62100 [chloroplast] + 0.00138054 prot_P62109 [chloroplast] + 0.00172321 prot_P62113 [chloroplast] -> O2, oxygen [chloroplast] + 4 H+, proton [thylakoidLumen] + 2 Plastoquinol-9 [chloroplast]
   Genes: ATZin9_CG10200 and ATZin9_CG10870 and ATZin9_CG10930 and ATZin9_CG11140 and AtCg00070 and AtCg00080 and AtCg00220 and AtCg00270 and AtCg00300 and AtCg00550 and AtCg00560 and AtCg00570 and AtCg00580 and AtCg00690 and AtCg00700 and ATZin9_1G15510 and ATZin9_1G42340 and ATZin9_1G59980 and ATZin9_1G70640 and ATZin9_2G15290 and ATZin9_2G30920 and ATZin9_3G30300 and ATZin9_3G46220 and ATZin9_4G28790

411. photosystem II (PSII_h_EXP_423), EC 1.10.3.9
   2 H2O, water [chloroplast] + 4 H+, proton [chloroplast] + 4 Photon [chloroplast] + 2 Plastoquinone-9 [chloroplast] + 0.00585607 prot_G00178 [chloroplast] + 0.00847227 prot_G00239 [chloroplast] + 0.0043989 prot_G00309 [chloroplast] + 0.00851752 prot_G00338 [chloroplast] + 0.00354605 prot_G00453 [chloroplast] + 0.00411388 prot_G00557 [chloroplast] + 0.0105954 prot_G00719 [chloroplast] + 0.00334461 prot_G00950 [chloroplast] + 0.00721216 prot_G01160 [chloroplast] + 0.0118793 prot_G01629 [chloroplast] + 0.0170967 prot_G01663 [chloroplast] + 0.0033811 prot_G01681 [chloroplast] + 0.0254697 prot_G01688 [chloroplast] + 0.0144323 prot_P56761 [chloroplast] + 0.00342562 prot_P56779 [chloroplast] + 0.00150243 prot_P56781 [chloroplast] + 0.0025454 prot_P56782 [chloroplast] + 0.00239724 prot_P56790 [chloroplast] + 0.00163125 prot_P60129 [chloroplast] + 0.00139477 prot_P61839 [chloroplast] + 0.00161446 prot_P62095 [chloroplast] + 0.00152104 prot_P62100 [chloroplast] + 0.00138054 prot_P62109 [chloroplast] + 0.00172321 prot_P62113 [chloroplast] -> O2, oxygen [chloroplast] + 4 H+, proton [thylakoidLumen] + 2 Plastoquinol-9 [chloroplast]
   Genes: ATZin9_CG10200 and ATZin9_CG10860 and ATZin9_CG10940 and ATZin9_CG11140 and AtCg00070 and AtCg00080 and AtCg00220 and AtCg00270 and AtCg00300 and AtCg00550 and AtCg00560 and AtCg00570 and AtCg00580 and AtCg00690 and AtCg00700 and ATZin9_1G15510 and ATZin9_1G42340 and ATZin9_1G59980 and ATZin9_1G70640 and ATZin9_2G15290 and ATZin9_2G30920 and ATZin9_3G30300 and ATZin9_3G46220 and ATZin9_4G28790

412. photosystem II (PSII_h_EXP_424), EC 1.10.3.9
   2 H2O, water [chloroplast] + 4 H+, proton [chloroplast] + 4 Photon [chloroplast] + 2 Plastoquinone-9 [chloroplast] + 0.00585607 prot_G00178 [chloroplast] + 0.00847227 prot_G00239 [chloroplast] + 0.0043989 prot_G00309 [chloroplast] + 0.00851752 prot_G00338 [chloroplast] + 0.00354605 prot_G00453 [chloroplast] + 0.00411388 prot_G00557 [chloroplast] + 0.0105954 prot_G00719 [chloroplast] + 0.00334461 prot_G00950 [chloroplast] + 0.00721216 prot_G01160 [chloroplast] + 0.0033811 prot_G01628 [chloroplast] + 0.0118793 prot_G01639 [chloroplast] + 0.0170967 prot_G01663 [chloroplast] + 0.0254697 prot_G01688 [chloroplast] + 0.0144323 prot_P56761 [chloroplast] + 0.00342562 prot_P56779 [chloroplast] + 0.00150243 prot_P56781 [chloroplast] + 0.0025454 prot_P56782 [chloroplast] + 0.00239724 prot_P56790 [chloroplast] + 0.00163125 prot_P60129 [chloroplast] + 0.00139477 prot_P61839 [chloroplast] + 0.00161446 prot_P62095 [chloroplast] + 0.00152104 prot_P62100 [chloroplast] + 0.00138054 prot_P62109 [chloroplast] + 0.00172321 prot_P62113 [chloroplast] -> O2, oxygen [chloroplast] + 4 H+, proton [thylakoidLumen] + 2 Plastoquinol-9 [chloroplast]
   Genes: ATZin9_CG10200 and ATZin9_CG10860 and ATZin9_CG10870 and ATZin9_CG11200 and AtCg00070 and AtCg00080 and AtCg00220 and AtCg00270 and AtCg00300 and AtCg00550 and AtCg00560 and AtCg00570 and AtCg00580 and AtCg00690 and AtCg00700 and ATZin9_1G15510 and ATZin9_1G42340 and ATZin9_1G59980 and ATZin9_1G70640 and ATZin9_2G15290 and ATZin9_2G30920 and ATZin9_3G30300 and ATZin9_3G46220 and ATZin9_4G28790

413. photosystem II (PSII_h_EXP_425), EC 1.10.3.9
   2 H2O, water [chloroplast] + 4 H+, proton [chloroplast] + 4 Photon [chloroplast] + 2 Plastoquinone-9 [chloroplast] + 0.00585607 prot_G00178 [chloroplast] + 0.00847227 prot_G00239 [chloroplast] + 0.0043989 prot_G00309 [chloroplast] + 0.00851752 prot_G00338 [chloroplast] + 0.00354605 prot_G00453 [chloroplast] + 0.00411388 prot_G00557 [chloroplast] + 0.0105954 prot_G00719 [chloroplast] + 0.00334461 prot_G00950 [chloroplast] + 0.00721216 prot_G01160 [chloroplast] + 0.0033811 prot_G01624 [chloroplast] + 0.0118793 prot_G01639 [chloroplast] + 0.0170967 prot_G01652 [chloroplast] + 0.0254697 prot_G01688 [chloroplast] + 0.0144323 prot_P56761 [chloroplast] + 0.00342562 prot_P56779 [chloroplast] + 0.00150243 prot_P56781 [chloroplast] + 0.0025454 prot_P56782 [chloroplast] + 0.00239724 prot_P56790 [chloroplast] + 0.00163125 prot_P60129 [chloroplast] + 0.00139477 prot_P61839 [chloroplast] + 0.00161446 prot_P62095 [chloroplast] + 0.00152104 prot_P62100 [chloroplast] + 0.00138054 prot_P62109 [chloroplast] + 0.00172321 prot_P62113 [chloroplast] -> O2, oxygen [chloroplast] + 4 H+, proton [thylakoidLumen] + 2 Plastoquinol-9 [chloroplast]
   Genes: ATZin9_CG10200 and ATZin9_CG10800 and ATZin9_CG10930 and ATZin9_CG11200 and AtCg00070 and AtCg00080 and AtCg00220 and AtCg00270 and AtCg00300 and AtCg00550 and AtCg00560 and AtCg00570 and AtCg00580 and AtCg00690 and AtCg00700 and ATZin9_1G15510 and ATZin9_1G42340 and ATZin9_1G59980 and ATZin9_1G70640 and ATZin9_2G15290 and ATZin9_2G30920 and ATZin9_3G30300 and ATZin9_3G46220 and ATZin9_4G28790

414. photosystem II (PSII_h_EXP_426), EC 1.10.3.9
   2 H2O, water [chloroplast] + 4 H+, proton [chloroplast] + 4 Photon [chloroplast] + 2 Plastoquinone-9 [chloroplast] + 0.00585607 prot_G00178 [chloroplast] + 0.00847227 prot_G00239 [chloroplast] + 0.0043989 prot_G00309 [chloroplast] + 0.00851752 prot_G00338 [chloroplast] + 0.00354605 prot_G00453 [chloroplast] + 0.00411388 prot_G00557 [chloroplast] + 0.0105954 prot_G00719 [chloroplast] + 0.00334461 prot_G00950 [chloroplast] + 0.00721216 prot_G01160 [chloroplast] + 0.0118793 prot_G01639 [chloroplast] + 0.0033811 prot_G01681 [chloroplast] + 0.0170967 prot_G01684 [chloroplast] + 0.0254697 prot_G01688 [chloroplast] + 0.0144323 prot_P56761 [chloroplast] + 0.00342562 prot_P56779 [chloroplast] + 0.00150243 prot_P56781 [chloroplast] + 0.0025454 prot_P56782 [chloroplast] + 0.00239724 prot_P56790 [chloroplast] + 0.00163125 prot_P60129 [chloroplast] + 0.00139477 prot_P61839 [chloroplast] + 0.00161446 prot_P62095 [chloroplast] + 0.00152104 prot_P62100 [chloroplast] + 0.00138054 prot_P62109 [chloroplast] + 0.00172321 prot_P62113 [chloroplast] -> O2, oxygen [chloroplast] + 4 H+, proton [thylakoidLumen] + 2 Plastoquinol-9 [chloroplast]
   Genes: ATZin9_CG10200 and ATZin9_CG10790 and ATZin9_CG10940 and ATZin9_CG11200 and AtCg00070 and AtCg00080 and AtCg00220 and AtCg00270 and AtCg00300 and AtCg00550 and AtCg00560 and AtCg00570 and AtCg00580 and AtCg00690 and AtCg00700 and ATZin9_1G15510 and ATZin9_1G42340 and ATZin9_1G59980 and ATZin9_1G70640 and ATZin9_2G15290 and ATZin9_2G30920 and ATZin9_3G30300 and ATZin9_3G46220 and ATZin9_4G28790

415. photosystem II (PSII_h_EXP_427), EC 1.10.3.9
   2 H2O, water [chloroplast] + 4 H+, proton [chloroplast] + 4 Photon [chloroplast] + 2 Plastoquinone-9 [chloroplast] + 0.00585607 prot_G00178 [chloroplast] + 0.00847227 prot_G00239 [chloroplast] + 0.0043989 prot_G00309 [chloroplast] + 0.00851752 prot_G00338 [chloroplast] + 0.00354605 prot_G00453 [chloroplast] + 0.00411388 prot_G00557 [chloroplast] + 0.0105954 prot_G00719 [chloroplast] + 0.00334461 prot_G00950 [chloroplast] + 0.00721216 prot_G01160 [chloroplast] + 0.0230915 prot_G01582 [chloroplast] + 0.0118793 prot_G01639 [chloroplast] + 0.0170967 prot_G01652 [chloroplast] + 0.0033811 prot_G01680 [chloroplast] + 0.0144323 prot_P56761 [chloroplast] + 0.00342562 prot_P56779 [chloroplast] + 0.00150243 prot_P56781 [chloroplast] + 0.0025454 prot_P56782 [chloroplast] + 0.00239724 prot_P56790 [chloroplast] + 0.00163125 prot_P60129 [chloroplast] + 0.00139477 prot_P61839 [chloroplast] + 0.00161446 prot_P62095 [chloroplast] + 0.00152104 prot_P62100 [chloroplast] + 0.00138054 prot_P62109 [chloroplast] + 0.00172321 prot_P62113 [chloroplast] -> O2, oxygen [chloroplast] + 4 H+, proton [thylakoidLumen] + 2 Plastoquinol-9 [chloroplast]
   Genes: ATZin9_CG10440 and ATZin9_CG10550 and ATZin9_CG10930 and ATZin9_CG11200 and AtCg00070 and AtCg00080 and AtCg00220 and AtCg00270 and AtCg00300 and AtCg00550 and AtCg00560 and AtCg00570 and AtCg00580 and AtCg00690 and AtCg00700 and ATZin9_1G15510 and ATZin9_1G42340 and ATZin9_1G59980 and ATZin9_1G70640 and ATZin9_2G15290 and ATZin9_2G30920 and ATZin9_3G30300 and ATZin9_3G46220 and ATZin9_4G28790

416. photosystem II (PSII_h_EXP_428), EC 1.10.3.9
   2 H2O, water [chloroplast] + 4 H+, proton [chloroplast] + 4 Photon [chloroplast] + 2 Plastoquinone-9 [chloroplast] + 0.00585607 prot_G00178 [chloroplast] + 0.00847227 prot_G00239 [chloroplast] + 0.0043989 prot_G00309 [chloroplast] + 0.00851752 prot_G00338 [chloroplast] + 0.00354605 prot_G00453 [chloroplast] + 0.00411388 prot_G00557 [chloroplast] + 0.0105954 prot_G00719 [chloroplast] + 0.00334461 prot_G00950 [chloroplast] + 0.00721216 prot_G01160 [chloroplast] + 0.0170967 prot_G01575 [chloroplast] + 0.0230915 prot_G01582 [chloroplast] + 0.0118793 prot_G01639 [chloroplast] + 0.0033811 prot_G01681 [chloroplast] + 0.0144323 prot_P56761 [chloroplast] + 0.00342562 prot_P56779 [chloroplast] + 0.00150243 prot_P56781 [chloroplast] + 0.0025454 prot_P56782 [chloroplast] + 0.00239724 prot_P56790 [chloroplast] + 0.00163125 prot_P60129 [chloroplast] + 0.00139477 prot_P61839 [chloroplast] + 0.00161446 prot_P62095 [chloroplast] + 0.00152104 prot_P62100 [chloroplast] + 0.00138054 prot_P62109 [chloroplast] + 0.00172321 prot_P62113 [chloroplast] -> O2, oxygen [chloroplast] + 4 H+, proton [thylakoidLumen] + 2 Plastoquinol-9 [chloroplast]
   Genes: ATZin9_CG10440 and ATZin9_CG10540 and ATZin9_CG10940 and ATZin9_CG11200 and AtCg00070 and AtCg00080 and AtCg00220 and AtCg00270 and AtCg00300 and AtCg00550 and AtCg00560 and AtCg00570 and AtCg00580 and AtCg00690 and AtCg00700 and ATZin9_1G15510 and ATZin9_1G42340 and ATZin9_1G59980 and ATZin9_1G70640 and ATZin9_2G15290 and ATZin9_2G30920 and ATZin9_3G30300 and ATZin9_3G46220 and ATZin9_4G28790

417. photosystem II (PSII_h_EXP_429), EC 1.10.3.9
   2 H2O, water [chloroplast] + 4 H+, proton [chloroplast] + 4 Photon [chloroplast] + 2 Plastoquinone-9 [chloroplast] + 0.00585607 prot_G00178 [chloroplast] + 0.00847227 prot_G00239 [chloroplast] + 0.0043989 prot_G00309 [chloroplast] + 0.00851752 prot_G00338 [chloroplast] + 0.00354605 prot_G00453 [chloroplast] + 0.00411388 prot_G00557 [chloroplast] + 0.0105954 prot_G00719 [chloroplast] + 0.00334461 prot_G00950 [chloroplast] + 0.00721216 prot_G01160 [chloroplast] + 0.0033811 prot_G01628 [chloroplast] + 0.0118793 prot_G01629 [chloroplast] + 0.0170967 prot_G01663 [chloroplast] + 0.0254697 prot_G01688 [chloroplast] + 0.0144323 prot_P56761 [chloroplast] + 0.00342562 prot_P56779 [chloroplast] + 0.00150243 prot_P56781 [chloroplast] + 0.0025454 prot_P56782 [chloroplast] + 0.00239724 prot_P56790 [chloroplast] + 0.00163125 prot_P60129 [chloroplast] + 0.00139477 prot_P61839 [chloroplast] + 0.00161446 prot_P62095 [chloroplast] + 0.00152104 prot_P62100 [chloroplast] + 0.00138054 prot_P62109 [chloroplast] + 0.00172321 prot_P62113 [chloroplast] -> O2, oxygen [chloroplast] + 4 H+, proton [thylakoidLumen] + 2 Plastoquinol-9 [chloroplast]
   Genes: ATZin9_CG10200 and ATZin9_CG10860 and ATZin9_CG10870 and ATZin9_CG11140 and AtCg00070 and AtCg00080 and AtCg00220 and AtCg00270 and AtCg00300 and AtCg00550 and AtCg00560 and AtCg00570 and AtCg00580 and AtCg00690 and AtCg00700 and ATZin9_1G15510 and ATZin9_1G42340 and ATZin9_1G59980 and ATZin9_1G70640 and ATZin9_2G15290 and ATZin9_2G30920 and ATZin9_3G30300 and ATZin9_3G46220 and ATZin9_4G28790

418. photosystem II (PSII_h_EXP_43), EC 1.10.3.9
   2 H2O, water [chloroplast] + 4 H+, proton [chloroplast] + 4 Photon [chloroplast] + 2 Plastoquinone-9 [chloroplast] + 0.00585607 prot_G00178 [chloroplast] + 0.00847227 prot_G00239 [chloroplast] + 0.0043989 prot_G00309 [chloroplast] + 0.00851752 prot_G00338 [chloroplast] + 0.00354605 prot_G00453 [chloroplast] + 0.00411388 prot_G00557 [chloroplast] + 0.00334461 prot_G00950 [chloroplast] + 0.00721216 prot_G01160 [chloroplast] + 0.0106338 prot_G01351 [chloroplast] + 0.0230915 prot_G01582 [chloroplast] + 0.0118793 prot_G01639 [chloroplast] + 0.0033811 prot_G01680 [chloroplast] + 0.0170967 prot_G01684 [chloroplast] + 0.0144323 prot_P56761 [chloroplast] + 0.00342562 prot_P56779 [chloroplast] + 0.00150243 prot_P56781 [chloroplast] + 0.0025454 prot_P56782 [chloroplast] + 0.00239724 prot_P56790 [chloroplast] + 0.00163125 prot_P60129 [chloroplast] + 0.00139477 prot_P61839 [chloroplast] + 0.00161446 prot_P62095 [chloroplast] + 0.00152104 prot_P62100 [chloroplast] + 0.00138054 prot_P62109 [chloroplast] + 0.00172321 prot_P62113 [chloroplast] -> O2, oxygen [chloroplast] + 4 H+, proton [thylakoidLumen] + 2 Plastoquinol-9 [chloroplast]
   Genes: ATZin9_CG10440 and ATZin9_CG10550 and ATZin9_CG10790 and ATZin9_CG11200 and AtCg00070 and AtCg00080 and AtCg00220 and AtCg00270 and AtCg00300 and AtCg00550 and AtCg00560 and AtCg00570 and AtCg00580 and AtCg00690 and AtCg00700 and ATZin9_1G15510 and ATZin9_1G42340 and ATZin9_1G59980 and ATZin9_1G70640 and ATZin9_2G15290 and ATZin9_2G30920 and ATZin9_3G30300 and ATZin9_4G28790 and ATZin9_5G64690